Sulfur cycle - Mizuhopecten yessoensis (Yesso scallop)
KEGG pathway myi01320
Organism: Mizuhopecten yessoensis (Yesso scallop) (Eukaryotes > Animals > other Protostomes > Mollusks)
Projected from a reference pathway through KEGG orthologs, so not all of it need apply to this organism.
Class: Pathway map

Reactions
* Sulfate => Adenylyl sulfate. ATP + Sulfate <=> Diphosphate + Adenylyl sulfate (R00529, EC 2.7.7.4). Catalysed by 3'-phosphoadenosine 5'-phosphosulfate synthase: 110441138.
* Adenylyl sulfate => 3'-Phosphoadenylyl sulfate. ATP + Adenylyl sulfate <=> ADP + 3'-Phosphoadenylyl sulfate (R00509, EC 2.7.1.25). Catalysed by 3'-phosphoadenosine 5'-phosphosulfate synthase: 110441138.
* Sulfite => Hydrogen sulfide. Hydrogen sulfide + 3 NADP+ + 3 H2O <=> Sulfite + 3 NADPH + 3 H+ (R00858, EC 1.8.1.2). Catalysed by sulfite reductase (NADPH) flavoprotein alpha-component: 110462006.
* Hydrogen sulfide => L-Cysteine. O-Acetyl-L-serine + Hydrogen sulfide <=> L-Cysteine + Acetate (R00897, EC 2.5.1.47). Catalysed by cysteine synthase: 110466540.
